# Cardiolipin Biosynthesis CL(10:0/14:1(11Z)/15:1(9Z)/23:1(9Z)) (SMP0003518, PW004316)

Organism: Saccharomyces cerevisiae
Category: Metabolite Pathway / Metabolic

## Description
The biosynthesis of cardiolipin (CL) begins in the endoplasmic reticulum. Glycerone phosphate interacts with an NADPH resulting in the release of NADP and glycerol 3-phosphate. Glycerol 3-phosphate reacts with glycerol-3-phosphate O-acyltransferase resulting in the release of 1-acyl-sn-glycerol 3-phosphate (lysophosphatidic acid or LysoPA). The resulting compound reacts with an acyl-CoA via lysophosphatidate acyltransferase, resulting in the release of a phosphatidic acid (PA or 1,2-diacyl-sn-glycerol 3-phosphate). Phosphatidic acid is transported to the mitochondrial outer membrane. Once in, it gets transported into the mitochondrial inner membrane. The phosphatidic acid reacts with cytidine triphosphate through a phosphatidate cytidyltransferase resulting in the release of a CDP-diacylglycerol (CDP-DG). The resulting compound reacts with a glycerol 3-phosphate through a CDP-diacylglycerol-glycerol-3-phosphate 3-phosphatidyltransferase resulting in the release of cytidine monophosphate and phosphatidylglycerophosphate (PGP). PGP reacts with phosphatidylglycerophosphatase GEP4 resulting in the release of phosphatidylglycerol (PG). PG reacts with a CDP-DG through a cardiolipin synthase resulting in the release of CL and cytidine monophosphate. Cardiolipin remodelling begins with the removal of an acyl chain to form 1-monolysocardiolipin (1-MLCL) via the lipase Cld1p. This is followed by the enzyme Taz1p transferring an acyl chain from a phospholipid (e.g. phosphatidylcholine) to reform cardiolipin.

## Proteins
Glycerol-3-phosphate O-acyltransferase 2 (GPT2, P36148); Glycerol-3-phosphate O-acyltransferase 1 (SCT1, P32784); acyl-CoA:lyso-phospholipid acyltransferase (ALE1, Q08548); Probable 1-acyl-sn-glycerol-3-phosphate acyltransferase (SLC1, P33333); Lipase 4 (TGL4, P36165); Lysophosphatidic acid:oleoyl-CoA acyltransferase 1 (LOA1, Q06508); Lipase 5 (TGL5, Q12043); CDP-diacylglycerol--glycerol-3-phosphate 3-phosphatidyltransferase (PGS1, P25578); Phosphatidate cytidylyltransferase, mitochondrial (TAM41, P53230); Phosphatidylglycerophosphatase GEP4, mitochondrial (GEP4, P38812); Protein UPS1, mitochondrial (UPS1, Q05776); Mitochondrial distribution and morphology protein 34 (MDM34, P53083); Phosphatidate cytidylyltransferase (CDS1, P38221); Mitochondrial distribution and morphology protein 35 (MDM35, O60200); Maintenance of mitochondrial morphology protein 1 (MMM1, P41800); Mitochondrial distribution and morphology protein 10 (MDM10, P18409); Mitochondrial distribution and morphology protein 12 (MDM12, Q92328); Cardiolipin synthase (CMP-forming) (CRD1, Q07560); lipase Cldp1 (CENPK1137D_3078, N1P9W4); transacylase Taz1p (CENPK1137D_1833, N1NWI7)

## Metabolites
(2E)-Hexadecenoyl-CoA; 1-MLCL(0:0/16:0/16:0/16:0); 1-palmitoylglycerol 3-phosphate; 2-MLCL(16:0/16:0/16:0/0:0); CDP-DG(10:0/14:1(11Z)); CDP-DG(15:1(9Z)/23:1(9Z)); CL(10:0/14:1(11Z)/15:1(9Z)/23:1(9Z)); Coenzyme A; Cytidine monophosphate; Cytidine triphosphate; Glycerol 3-phosphate; Glycerone phosphate; Hydrogen Ion; NADP; NADPH; PA(10:0/14:1(11Z)); PG(16:0/16:0); PGP(16:0/16:0); Palmityl-CoA; Phosphate; Pyrophosphate; Water

## Steps
1. Hydrogen Ion + Glycerone phosphate + NADPH => NADP + Glycerol 3-phosphate
2. (2E)-Hexadecenoyl-CoA + Glycerol 3-phosphate => Coenzyme A + 1-palmitoylglycerol 3-phosphate; enzyme: Glycerol-3-phosphate O-acyltransferase (GPT2, SCT1)
3. Palmityl-CoA + 1-palmitoylglycerol 3-phosphate => Coenzyme A + PA(10:0/14:1(11Z)); enzyme: oleoyl-CoA: lysophosphatidate acyltransferase (LOA1, ALE1, TGL4, SLC1, TGL5)
4. Transport: PA(10:0/14:1(11Z)) [Endoplasmic Reticulum] => PA(10:0/14:1(11Z)) [Mitochondrial Outer Membrane]; transporter: ERMES COMPLEX (MMM1, MDM12, MDM10, MDM34)
5. Transport: PA(10:0/14:1(11Z)) [Mitochondrial Outer Membrane] => PA(10:0/14:1(11Z)) [Inner Membrane]; transporter: Ups1/Mdm35p heterodimer (UPS1, MDM35)
6. Cytidine triphosphate + Hydrogen Ion + PA(10:0/14:1(11Z)) => CDP-DG(10:0/14:1(11Z)) + Pyrophosphate; enzyme: Phosphatidate cytidylyltransferase (CDS1, TAM41); EC 2.7.7.41
7. CDP-DG(10:0/14:1(11Z)) + Glycerol 3-phosphate => Cytidine monophosphate + PGP(16:0/16:0) + Hydrogen Ion; enzyme: CDP-diacylglycerol--glycerol-3-phosphate 3-phosphatidyltransferase (PGS1); EC 2.7.8.5
8. Water + PGP(16:0/16:0) => PG(16:0/16:0) + Phosphate; enzyme: Phosphatidylglycerophosphatase GEP4, mitochondrial (GEP4); EC 3.1.3.27
9. PG(16:0/16:0) + CDP-DG(15:1(9Z)/23:1(9Z)) => Cytidine monophosphate + Hydrogen Ion + CL(10:0/14:1(11Z)/15:1(9Z)/23:1(9Z)); enzyme: Cardiolipin synthase (CMP-forming) (CRD1); EC 2.7.8.41
10. CL(10:0/14:1(11Z)/15:1(9Z)/23:1(9Z)) => CL(10:0/14:1(11Z)/15:1(9Z)/23:1(9Z)) (the change is not specified)
11. CL(10:0/14:1(11Z)/15:1(9Z)/23:1(9Z)) => 1-MLCL(0:0/16:0/16:0/16:0); enzyme: lipase Cldp1 (CENPK1137D_3078)
12. 1-MLCL(0:0/16:0/16:0/16:0) => 2-MLCL(16:0/16:0/16:0/0:0)
13. 2-MLCL(16:0/16:0/16:0/0:0) => 2-MLCL(16:0/16:0/16:0/0:0) (the change is not specified)
14. 2-MLCL(16:0/16:0/16:0/0:0) => CL(10:0/14:1(11Z)/15:1(9Z)/23:1(9Z)); enzyme: transacylase Taz1p (CENPK1137D_1833)

## References
PMID 8196651, PMID 7961476, PMID 15210723, PMID 7476212, PMID 8789261, PMID 9169874, PMID 11544256, PMID 8196765, PMID 24374639, PMID 7608137, PMID 1332308, PMID 8972579, PMID 8203164